One subsystem of SRR9220585.asm1 (Gibbons-Lab/2021_microbiome_course_data), a genome-scale metabolic model of an organism or community that the file does not name: 5 reactions and 1 gene.
The model file names no subsystems; reactions are grouped by the subsystem or pathway that their identifiers have in BiGG, VMH, KEGG or MetaCyc, so a group may be only a fragment of its pathway.

1. Acetamide transport, extracellular
   Acetamide [extracellular space] → Acetamide [cytosol]

2. Release of biotin across the basolatral membrane
   Biotin [cytosol] ⇌ Biotin [extracellular space]

3. HAMt
   Hydroxylamine [extracellular space] → Hydroxylamine [cytosol]

4. IBTOLt
   Isobutanol [cytosol] → Isobutanol [extracellular space]

5. Inorganic phosphate exchange, diffusion
   Phosphate [cytosol] → Phosphate [extracellular space]
   Genes: k141_40_65

Subsystem: Transport of unknown mechanism